Xenobiotic tolerance in an organism or community that the file does not name
Subsystem of SRR9206441.asm1 (Gibbons-Lab/2021_microbiome_course_data), a genome-scale metabolic model of an organism or community that the file does not name. It holds 11 reactions and 4 genes.
The model file names no subsystems; reactions are grouped by the subsystem or pathway that their identifiers have in BiGG, VMH, KEGG or MetaCyc, so a group may be only a fragment of its pathway.

reaction | equation | compartment | EC | gene rule | PMID
TNTR1: TNT nitroreductase 4 Hydroxylamino 2 6 dinitrotoluene | H+ + 2 NADPH + 2 4 6 Trinitrotoluene -> 4 Hydroxylamino 2 6 dinitrotoluene + H2O + 2 NADP+ | cytosol | - | k141_2122_5 | -
TNTHAC1: 2 4 6 dinitrotoluene meisenheimer dihydrideTNT derived hydroxylamines condensation | 4 Hydroxylamino 2 6 dinitrotoluene + 2 4 6 trinitrotoluene Meisenheimer dihydride complex -> N N bis 3 5 dinitrotolyl amine + H2O + Nitrite | cytosol | - | none (spontaneous) | -
DNTAep: N N bis 3 5 dinitrotolyl  amine extrusion pump | N N bis 3 5 dinitrotolyl amine [cytosol] + H+ [periplasm] -> N N bis 3 5 dinitrotolyl amine [extracellular space] + H+ [cytosol] | several | - | k141_1652_2 and k141_2212_1 and k141_516_8 | -
TNTR1x: TNT nitroreductase 4 Hydroxylamino 2 6 dinitrotoluene | H+ + 2 NADH + 2 4 6 Trinitrotoluene -> 4 Hydroxylamino 2 6 dinitrotoluene + H2O + 2 NAD+ | cytosol | - | k141_2122_5 | -
TNTR2: TNT nitroreductase 2 Hydroxylamino 4 6 dinitrotoluene | H+ + 2 NADPH + 2 4 6 Trinitrotoluene -> 2 Hydroxylamino 4 6 dinitrotoluene + H2O + 2 NADP+ | cytosol | - | k141_2122_5 | -
TNTHAC2: 2 4 6 dinitrotoluene meisenheimer dihydrideTNT derived hydroxylamines condensation | 2 Hydroxylamino 4 6 dinitrotoluene + 2 4 6 trinitrotoluene Meisenheimer dihydride complex -> N 2 methyl 3 5 dinitrophenyl 4 methyl 3 5 dinitroaniline + H2O + Nitrite | cytosol | - | none (spontaneous) | -
MDNTHAep: N  2 methyl 3 5 dinitrophenyl  4 methyl 3 5 dinitroaniline extrusion pump | N 2 methyl 3 5 dinitrophenyl 4 methyl 3 5 dinitroaniline [cytosol] + H+ [periplasm] -> N 2 methyl 3 5 dinitrophenyl 4 methyl 3 5 dinitroaniline [extracellular space] + H+ [cytosol] | several | - | k141_1652_2 and k141_2212_1 and k141_516_8 | -
TNTR2x: TNT nitroreductase 2 Hydroxylamino 4 6 dinitrotoluene | H+ + 2 NADH + 2 4 6 Trinitrotoluene -> 2 Hydroxylamino 4 6 dinitrotoluene + H2O + 2 NAD+ | cytosol | - | k141_2122_5 | -
TNTR3: TNT nitroreductase Meisenheimer monohydride complex forming | H+ + NADPH + 2 2 4 6 Trinitrotoluene -> NADP+ + 2 2 4 6 Trinitrotoluene Meisenheimer monohydride complex | cytosol | - | - | -
TNTR4: TNT nitroreductase Meisenheimer dihydride complex forming | H+ + NADPH + 2 2 4 6 Trinitrotoluene Meisenheimer monohydride complex -> NADP+ + 2 2 4 6 trinitrotoluene Meisenheimer dihydride complex | cytosol | - | - | -
TNTep: 2 4 6 trinitrotoluene extrusion pump | H+ [periplasm] + 2 4 6 Trinitrotoluene [cytosol] -> H+ [cytosol] + 2 4 6 Trinitrotoluene [extracellular space] | several | - | k141_1652_2 and k141_2212_1 and k141_516_8 | -